Fatty acid elongation (even-chain) in Homo sapiens
Subsystem of model_modified (SysBioChalmers/EnzymeConstrained_humanModels), a genome-scale metabolic model of Homo sapiens. It holds 20 reactions and 15 genes.

reaction | equation | compartment | EC | gene rule | PMID
Very-Long-Chain 3-Oxoacyl Coenzyme A Synthase | H+ + malonyl-CoA + palmitoyl-CoA -> 3-oxooctadecanoyl-CoA + CO2 + CoA | cytosol | 2.3.1.199 | ELOVL5 or ELOVL1 or ELOVL4 or ELOVL3 or ELOVL7 or ELOVL6 or ELOVL2 | 16564093, 19505953, 17583696, 12032166, 11567032
HMR_2191 | 3-oxooctadecanoyl-CoA + H+ + NADPH -> 3-hydroxyoctadecanoyl-CoA + NADP+ | cytosol | 1.1.1.330 | HSD17B12 | 10479480, 12482854
Very-Long-Chain (3R)-3-Hydroxyacyl Coenzyme A Dehydratase | 3-hydroxyoctadecanoyl-CoA -> (2E)-octadecenoyl-CoA + H2O | cytosol | 4.2.1.134 | HACD3 or HIGD2A or HACD1 or HACD4 or HACD2 | 16564093, 4379659
HMR_2194 | (2E)-octadecenoyl-CoA + H+ + NADPH -> NADP+ + stearoyl-CoA | cytosol | 1.3.1.93 | TECR or TECRL | 12482854, 10479480
HMR_2201 | H+ + malonyl-CoA + stearoyl-CoA -> 3-oxoeicosanoyl-CoA + CO2 + CoA | cytosol | 2.3.1.199 | ELOVL5 or ELOVL1 or ELOVL4 or ELOVL3 or ELOVL7 or ELOVL6 or ELOVL2 | 10479480
HMR_2202 | 3-oxoeicosanoyl-CoA + H+ + NADPH -> 3-hydroxyeicosanoyl-CoA + NADP+ | cytosol | 1.1.1.330 | HSD17B12 | 10479480
HMR_2203 | 3-hydroxyeicosanoyl-CoA -> (2E)-eicosenoyl-CoA + H2O | cytosol | 4.2.1.134 | HACD3 or HIGD2A or HACD1 or HACD4 or HACD2 | 10479480
HMR_2204 | (2E)-eicosenoyl-CoA + H+ + NADPH -> eicosanoyl-CoA + NADP+ | cytosol | 1.3.1.93 | TECR or TECRL | 10479480
HMR_2205 | eicosanoyl-CoA + H+ + malonyl-CoA -> 3-oxodocosanoyl-CoA + CO2 + CoA | cytosol | 2.3.1.199 | ELOVL5 or ELOVL1 or ELOVL4 or ELOVL3 or ELOVL7 or ELOVL6 or ELOVL2 | 10479480, 19826053
HMR_2208 | 3-oxodocosanoyl-CoA + H+ + NADPH -> 3-hydroxydocosanoyl-CoA + NADP+ | cytosol | 1.1.1.330 | HSD17B12 | 10479480
HMR_2209 | 3-hydroxydocosanoyl-CoA -> (2E)-docosenoyl-CoA + H2O | cytosol | 4.2.1.134 | HACD3 or HIGD2A or HACD1 or HACD4 or HACD2 | 10479480
Very-Long-Chain Enoyl Coenzyme A Reductase | (2E)-docosenoyl-CoA + H+ + NADPH -> docosanoyl-CoA + NADP+ | cytosol | 1.3.1.93 | TECR or TECRL | 10479480
Very-Long-Chain 3-Oxoacyl Coenzyme A Synthase | docosanoyl-CoA + H+ + malonyl-CoA -> 3-oxotetracosanoyl-CoA + CO2 + CoA | cytosol | 2.3.1.199 | ELOVL5 or ELOVL1 or ELOVL4 or ELOVL3 or ELOVL7 or ELOVL6 or ELOVL2 | 10479480
HMR_2212 | 3-oxotetracosanoyl-CoA + H+ + NADPH -> 3-hydroxytetracosanoyl-CoA + NADP+ | cytosol | 1.1.1.330 | HSD17B12 | 10479480
HMR_2213 | 3-hydroxytetracosanoyl-CoA -> (2E)-tetracosenoyl-CoA + H2O | cytosol | 4.2.1.134 | HACD3 or HIGD2A or HACD1 or HACD4 or HACD2 | 10479480
HMR_2214 | (2E)-tetracosenoyl-CoA + H+ + NADPH -> NADP+ + tetracosanoyl-CoA | cytosol | 1.3.1.93 | TECR or TECRL | 10479480
Very-Long-Chain 3-Oxoacyl Coenzyme A Synthase | H+ + malonyl-CoA + tetracosanoyl-CoA -> 3-oxohexacosanoyl-CoA + CO2 + CoA | cytosol | 2.3.1.199 | ELOVL5 or ELOVL1 or ELOVL4 or ELOVL3 or ELOVL7 or ELOVL6 or ELOVL2 | 18728184, 16036915
Very-Long-Chain 3-Oxoacyl Coenzyme A Reductase | 3-oxohexacosanoyl-CoA + H+ + NADPH -> 3-hydroxyhexacosanoyl-CoA + NADP+ | cytosol | 1.1.1.330 | HSD17B12 | -
Very-Long-Chain (3R)-3-Hydroxyacyl Coenzyme A Dehydratase | 3-hydroxyhexacosanoyl-CoA -> (2E)-hexacosenoyl-CoA + H2O | cytosol | 4.2.1.134 | HACD3 or HIGD2A or HACD1 or HACD4 or HACD2 | -
Very-Long-Chain Enoyl Coenzyme A Reductase | (2E)-hexacosenoyl-CoA + H+ + NADPH -> hexacosanoyl-CoA + NADP+ | cytosol | 1.3.1.93 | TECR or TECRL | -